A KEGG organism pathway
Organism: Listeria monocytogenes 10403S (serotype 1/2a) (Prokaryotes > Bacteria > Bacilli > Listeria)
Projected from a reference pathway through KEGG orthologs, so not all of it need apply to this organism.

## Reactions
- 5-Oxopentanoate <=> Glutarate. 5-Oxopentanoate + NAD+ + H2O <=> Glutarate + NADH + H+ (R02401, EC 1.2.1.20). Catalysed by succinate-semialdehyde dehydrogenase / glutarate-semialdehyde dehydrogenase: LMRG_02013.
- Acetoacetyl-CoA => Acetyl-CoA. 2 Acetyl-CoA <=> CoA + Acetoacetyl-CoA (R00238, EC 2.3.1.9). Catalysed by acetyl-CoA C-acetyltransferase: LMRG_00866.
- Enzyme N6-(dihydrolipoyl)lysine => Enzyme N6-(lipoyl)lysine. Enzyme N6-(dihydrolipoyl)lysine + NAD+ <=> Enzyme N6-(lipoyl)lysine + NADH + H+ (R07618, EC 1.8.1.4). Catalysed by dihydrolipoyl dehydrogenase: LMRG_00517, LMRG_00821.
- D-Lysine <=> 6-Amino-2-oxohexanoate. D-Lysine + 2-Oxo acid <=> 6-Amino-2-oxohexanoate + D-Amino acid (R02851, EC 2.6.1.21). Catalysed by D-alanine transaminase: LMRG_01347.

This pathway is Lysine degradation - Listeria monocytogenes 10403S (serotype 1/2a).
KEGG pathway lmt00310
Class: Metabolism > Amino acid metabolism
